Cell Envelope Biosynthesis in an organism or community that the file does not name
Subsystem of ModelinRefCondition_pre4 (SystemsBioinformatics/cbmpy), a genome-scale metabolic model of an organism or community that the file does not name. It holds 70 reactions.
The model file names no subsystems; reactions are grouped by the subsystem or pathway that their identifiers have in BiGG, VMH, KEGG or MetaCyc, so a group may be only a fragment of its pathway.

1. glutamine-fructose-6-phosphate transaminase, EC 2.6.1.16
   L-Glutamine + D-Fructose 6-phosphate -> L-Glutamate + D-Glucosamine 6-phosphate  (cytosol)

2. phosphoglucosamine mutase, EC 5.4.2.10
   D-Glucosamine 1-phosphate <-> D-Glucosamine 6-phosphate  (cytosol)

3. glutamate racemase, EC 5.1.1.3
   D-Glutamate <-> L-Glutamate  (cytosol)

4. 3-oxoacyl-[acyl-carrier-protein] reductase (n-C4_0), EC 1.1.1.100
   H+ + Nicotinamide adenine dinucleotide phosphate - reduced + Acetoacetyl-ACP <-> (3R)-3-Hydroxyacyl-[acyl-carrier protein] + Nicotinamide adenine dinucleotide phosphate  (cytosol)

5. 3-hydroxyacyl-[acyl-carrier-protein] dehydratase (n-C4_0), EC 4.2.1.58
   (3R)-3-Hydroxyacyl-[acyl-carrier protein] -> H2O + But-2-enoyl-[acyl-carrier protein]  (cytosol)

6. enoyl-[acyl-carrier-protein] reductase (NADPH) (n-C4_0), EC 2.3.1.86
   H+ + But-2-enoyl-[acyl-carrier protein] + Nicotinamide adenine dinucleotide phosphate - reduced -> Nicotinamide adenine dinucleotide phosphate + Butyryl-ACP (n-C4_0ACP)  (cytosol)

7. 3-oxoacyl-[acyl-carrier-protein] synthase (n-C6_0), EC 2.3.1.86
   H+ + Malonyl-[acyl-carrier protein] + Butyryl-ACP (n-C4_0ACP) -> CO2 + 3-Oxohexanoyl-[acyl-carrier protein] + acyl carrier protein  (cytosol)

8. 3-oxoacyl-[acyl-carrier-protein] reductase (n-C6_0), EC 1.1.1.100, 2.3.1.-, 2.3.1.85
   H+ + Nicotinamide adenine dinucleotide phosphate - reduced + 3-Oxohexanoyl-[acyl-carrier protein] <-> (R)-3-Hydroxyhexanoyl-[acyl-carrier protein] + Nicotinamide adenine dinucleotide phosphate  (cytosol)

9. 3-hydroxyacyl-[acyl-carrier-protein] dehydratase (n-C6_0), EC 2.3.1.-, 2.3.1.85, 2.3.1.86
   (R)-3-Hydroxyhexanoyl-[acyl-carrier protein] -> H2O + trans-Hex-2-enoyl-[acyl-carrier protein]  (cytosol)

10. enoyl-[acyl-carrier-protein] reductase (NADPH) (n-C6_0), EC 2.3.1.86
   H+ + trans-Hex-2-enoyl-[acyl-carrier protein] + Nicotinamide adenine dinucleotide phosphate - reduced -> Nicotinamide adenine dinucleotide phosphate + Hexanoyl-ACP (n-C6_0ACP)  (cytosol)

11. 3-oxoacyl-[acyl-carrier-protein] synthase (n-C8_0), EC 2.3.1.86
   H+ + Malonyl-[acyl-carrier protein] + Hexanoyl-ACP (n-C6_0ACP) -> CO2 + 3-Oxooctanoyl-[acyl-carrier protein] + acyl carrier protein  (cytosol)

12. 3-oxoacyl-[acyl-carrier-protein] reductase (n-C8_0), EC 1.1.1.100, 2.3.1.-, 2.3.1.85
   H+ + Nicotinamide adenine dinucleotide phosphate - reduced + 3-Oxooctanoyl-[acyl-carrier protein] <-> (R)-3-Hydroxyoctanoyl-[acyl-carrier protein] + Nicotinamide adenine dinucleotide phosphate  (cytosol)

13. 3-hydroxyacyl-[acyl-carrier-protein] dehydratase (n-C8_0), EC 2.3.1.-, 2.3.1.85, 2.3.1.86
   (R)-3-Hydroxyoctanoyl-[acyl-carrier protein] -> H2O + trans-Oct-2-enoyl-[acyl-carrier protein]  (cytosol)

14. enoyl-[acyl-carrier-protein] reductase (NADPH) (n-C8_0), EC 2.3.1.86
   H+ + trans-Oct-2-enoyl-[acyl-carrier protein] + Nicotinamide adenine dinucleotide phosphate - reduced -> Nicotinamide adenine dinucleotide phosphate + Octanoyl-ACP (n-C8_0ACP)  (cytosol)

15. 3-oxoacyl-[acyl-carrier-protein] synthase (n-C10_0), EC 2.3.1.86
   H+ + Malonyl-[acyl-carrier protein] + Octanoyl-ACP (n-C8_0ACP) -> CO2 + 3-Oxodecanoyl-[acyl-carrier protein] + acyl carrier protein  (cytosol)

16. 3-oxoacyl-[acyl-carrier-protein] reductase (n-C10_0), EC 1.1.1.100, 2.3.1.-, 2.3.1.85
   H+ + 3-Oxodecanoyl-[acyl-carrier protein] + Nicotinamide adenine dinucleotide phosphate - reduced <-> (R)-3-Hydroxydecanoyl-[acyl-carrier protein] + Nicotinamide adenine dinucleotide phosphate  (cytosol)

17. 3-hydroxyacyl-[acyl-carrier-protein] dehydratase (n-C10_0), EC 2.3.1.-, 2.3.1.85, 2.3.1.86
   (R)-3-Hydroxydecanoyl-[acyl-carrier protein] -> H2O + trans-Dec-2-enoyl-[acyl-carrier protein]  (cytosol)

18. enoyl-[acyl-carrier-protein] reductase (NADPH) (n-C10_0), EC 2.3.1.86
   H+ + trans-Dec-2-enoyl-[acyl-carrier protein] + Nicotinamide adenine dinucleotide phosphate - reduced -> Nicotinamide adenine dinucleotide phosphate + Decanoyl-ACP (n-C10_0ACP)  (cytosol)

19. 3-oxoacyl-[acyl-carrier-protein] synthase (n-C12_0), EC 2.3.1.86
   H+ + Malonyl-[acyl-carrier protein] + Decanoyl-ACP (n-C10_0ACP) -> CO2 + 3-Oxododecanoyl-[acyl-carrier protein] + acyl carrier protein  (cytosol)

20. 3-oxoacyl-[acyl-carrier-protein] reductase (n-C12_0), EC 1.1.1.100, 2.3.1.-, 2.3.1.85
   H+ + Nicotinamide adenine dinucleotide phosphate - reduced + 3-Oxododecanoyl-[acyl-carrier protein] <-> (R)-3-Hydroxydodecanoyl-[acyl-carrier protein] + Nicotinamide adenine dinucleotide phosphate  (cytosol)

21. 3-hydroxyacyl-[acyl-carrier-protein] dehydratase (n-C12_0), EC 2.3.1.-, 2.3.1.85, 2.3.1.86
   (R)-3-Hydroxydodecanoyl-[acyl-carrier protein] -> H2O + trans-Dodec-2-enoyl-[acyl-carrier protein]  (cytosol)

22. enoyl-[acyl-carrier-protein] reductase (NADPH) (n-C12_0), EC 2.3.1.86
   H+ + trans-Dodec-2-enoyl-[acyl-carrier protein] + Nicotinamide adenine dinucleotide phosphate - reduced -> Nicotinamide adenine dinucleotide phosphate + Dodecanoyl-ACP (n-C12_0ACP)  (cytosol)

23. 3-oxoacyl-[acyl-carrier-protein] synthase (n-C14_0), EC 2.3.1.86
   H+ + Malonyl-[acyl-carrier protein] + Dodecanoyl-ACP (n-C12_0ACP) -> CO2 + 3-Oxotetradecanoyl-[acyl-carrier protein] + acyl carrier protein  (cytosol)

24. 3-oxoacyl-[acyl-carrier-protein] reductase (n-C14_0), EC 1.1.1.100, 2.3.1.-, 2.3.1.85
   H+ + Nicotinamide adenine dinucleotide phosphate - reduced + 3-Oxotetradecanoyl-[acyl-carrier protein] -> (R)-3-Hydroxytetradecanoyl-[acyl-carrier protein] + Nicotinamide adenine dinucleotide phosphate  (cytosol)

25. 3-hydroxyacyl-[acyl-carrier-protein] dehydratase (n-C14_0), EC 2.3.1.-, 2.3.1.85, 2.3.1.86
   (R)-3-Hydroxytetradecanoyl-[acyl-carrier protein] -> H2O + trans-Tetradec-2-enoyl-[acyl-carrier protein]  (cytosol)

26. enoyl-[acyl-carrier-protein] reductase (NADPH) (n-C14_0), EC 2.3.1.86
   H+ + trans-Tetradec-2-enoyl-[acyl-carrier protein] + Nicotinamide adenine dinucleotide phosphate - reduced -> Nicotinamide adenine dinucleotide phosphate + Myristoyl-ACP (n-C14_0ACP)  (cytosol)

27. 3-oxoacyl-[acyl-carrier-protein] synthase (n-C16_0), EC 2.3.1.86
   H+ + Malonyl-[acyl-carrier protein] + Myristoyl-ACP (n-C14_0ACP) -> CO2 + 3-Oxohexadecanoyl-[acyl-carrier protein] + acyl carrier protein  (cytosol)

28. 3-oxoacyl-[acyl-carrier-protein] reductase (n-C16_0), EC 1.1.1.100, 2.3.1.-, 2.3.1.85
   H+ + Nicotinamide adenine dinucleotide phosphate - reduced + 3-Oxohexadecanoyl-[acyl-carrier protein] <-> R-3-hydroxypalmitoyl-[acyl-carrier protein] + Nicotinamide adenine dinucleotide phosphate  (cytosol)

29. 3-hydroxyacyl-[acyl-carrier-protein] dehydratase (n-C16_0), EC 2.3.1.-, 2.3.1.85, 2.3.1.86
   R-3-hydroxypalmitoyl-[acyl-carrier protein] -> H2O + trans-Hexadec-2-enoyl-[acyl-carrier protein]  (cytosol)

30. enoyl-[acyl-carrier-protein] reductase (NADPH) (n-C16_0), EC 1.3.1.10
   H+ + trans-Hexadec-2-enoyl-[acyl-carrier protein] + Nicotinamide adenine dinucleotide phosphate - reduced -> Nicotinamide adenine dinucleotide phosphate + Palmitoyl-ACP (n-C16_0ACP)  (cytosol)

31. 3-oxoacyl-[acyl-carrier-protein] synthase (n-C18_0), EC 2.3.1.41
   H+ + Malonyl-[acyl-carrier protein] + Palmitoyl-ACP (n-C16_0ACP) -> CO2 + 3-Oxooctadecanoyl-[acyl-carrier protein] + acyl carrier protein  (cytosol)

32. 3-oxoacyl-[acyl-carrier-protein] reductase (n-C18_0), EC 1.1.1.100
   H+ + Nicotinamide adenine dinucleotide phosphate - reduced + 3-Oxooctadecanoyl-[acyl-carrier protein] -> (R)-3-Hydroxyoctadecanoyl-[acyl-carrier protein] + Nicotinamide adenine dinucleotide phosphate  (cytosol)

33. 3-hydroxyacyl-[acyl-carrier-protein] dehydratase (n-C18_0), EC 2.3.1.-, 4.2.1.-, 4.2.1.61
   (R)-3-Hydroxyoctadecanoyl-[acyl-carrier protein] -> H2O + trans-octadec-2-enoyl-[acyl-carrier protein]  (cytosol)

34. enoyl-[acyl-carrier-protein] reductase (NADPH) (n-C18_0), EC 1.3.1.10
   H+ + trans-octadec-2-enoyl-[acyl-carrier protein] + Nicotinamide adenine dinucleotide phosphate - reduced -> Nicotinamide adenine dinucleotide phosphate + Octadecanoyl-ACP (n-C18_0ACP)  (cytosol)

35. trans-2-decenoyl-ACP isomerase
   trans-Dec-2-enoyl-[acyl-carrier protein] <-> cis-dec-3-enoyl-[acyl-carrier protein] (n-C10_1)  (cytosol)

36. 3-oxoacyl-[acyl-carrier-protein] synthase (n-C12_1), EC 2.3.1.41
   H+ + Malonyl-[acyl-carrier protein] + cis-dec-3-enoyl-[acyl-carrier protein] (n-C10_1) -> CO2 + 3-oxo-cis-dodec-5-enoyl-[acyl-carrier protein] + acyl carrier protein  (cytosol)

37. 3-oxoacyl-[acyl-carrier-protein] reductase (n-C12_1), EC 1.1.1.100
   H+ + Nicotinamide adenine dinucleotide phosphate - reduced + 3-oxo-cis-dodec-5-enoyl-[acyl-carrier protein] -> (R)-3-hydroxy-cis-dodec-5-enoyl-[acyl-carrier protein] + Nicotinamide adenine dinucleotide phosphate  (cytosol)

38. 3-hydroxyacyl-[acyl-carrier-protein] dehydratase (n-C12_1), EC 4.2.1.61
   (R)-3-hydroxy-cis-dodec-5-enoyl-[acyl-carrier protein] -> H2O + trans-3-cis-5-dodecenoyl-[acyl-carrier protein]  (cytosol)

39. enoyl-[acyl-carrier-protein] reductase (NADPH) (n-C12_1), EC 1.3.1.10
   H+ + trans-3-cis-5-dodecenoyl-[acyl-carrier protein] + Nicotinamide adenine dinucleotide phosphate - reduced -> Nicotinamide adenine dinucleotide phosphate + cis-dodec-5-enoyl-[acyl-carrier protein] (n-C12_1)  (cytosol)

40. 3-oxoacyl-[acyl-carrier-protein] synthase (n-C14_1), EC 2.3.1.41
   H+ + Malonyl-[acyl-carrier protein] + cis-dodec-5-enoyl-[acyl-carrier protein] (n-C12_1) -> CO2 + 3-oxo-cis-myristol-7-eoyl-[acyl-carrier protein] + acyl carrier protein  (cytosol)

41. 3-oxoacyl-[acyl-carrier-protein] reductase (n-C14_1), EC 1.1.1.100
   H+ + Nicotinamide adenine dinucleotide phosphate - reduced + 3-oxo-cis-myristol-7-eoyl-[acyl-carrier protein] -> (R)-3-hydroxy-cis-myristol-7-eoyl-[acyl-carrier protein] + Nicotinamide adenine dinucleotide phosphate  (cytosol)

42. 3-hydroxyacyl-[acyl-carrier-protein] dehydratase (n-C14_1), EC 4.2.1.61
   (R)-3-hydroxy-cis-myristol-7-eoyl-[acyl-carrier protein] -> H2O + trans-3-cis-7-myristoleoyl-[acyl-carrier protein]  (cytosol)

43. enoyl-[acyl-carrier-protein] reductase (NADPH) (n-C14_1), EC 1.3.1.10
   H+ + trans-3-cis-7-myristoleoyl-[acyl-carrier protein] + Nicotinamide adenine dinucleotide phosphate - reduced -> Nicotinamide adenine dinucleotide phosphate + cis-tetradec-7-enoyl-[acyl-carrier protein] (n-C14_1)  (cytosol)

44. 3-oxoacyl-[acyl-carrier-protein] synthase (n-C16_1), EC 2.3.1.41
   H+ + Malonyl-[acyl-carrier protein] + cis-tetradec-7-enoyl-[acyl-carrier protein] (n-C14_1) -> CO2 + 3-oxo-cis-palm-9-eoyl-[acyl-carrier protein] + acyl carrier protein  (cytosol)

45. 3-oxoacyl-[acyl-carrier-protein] reductase (n-C16_1), EC 1.1.1.100
   H+ + Nicotinamide adenine dinucleotide phosphate - reduced + 3-oxo-cis-palm-9-eoyl-[acyl-carrier protein] -> (R)-3-hydroxy-cis-palm-9-eoyl-[acyl-carrier protein] + Nicotinamide adenine dinucleotide phosphate  (cytosol)

46. 3-hydroxyacyl-[acyl-carrier-protein] dehydratase (n-C16_1), EC 4.2.1.61
   (R)-3-hydroxy-cis-palm-9-eoyl-[acyl-carrier protein] -> H2O + trans-3-cis-9-palmitoleoyl-[acyl-carrier protein]  (cytosol)

47. enoyl-[acyl-carrier-protein] reductase (NADPH) (n-C16_1), EC 1.3.1.10
   H+ + trans-3-cis-9-palmitoleoyl-[acyl-carrier protein] + Nicotinamide adenine dinucleotide phosphate - reduced -> Nicotinamide adenine dinucleotide phosphate + cis-hexadec-9-enoyl-[acyl-carrier protein] (n-C16_1)  (cytosol)

48. 3-oxoacyl-[acyl-carrier-protein] synthase (n-C18_1), EC 2.3.1.179
   H+ + Malonyl-[acyl-carrier protein] + cis-hexadec-9-enoyl-[acyl-carrier protein] (n-C16_1) -> CO2 + 3-oxo-cis-vacc-11-enoyl-[acyl-carrier protein] + acyl carrier protein  (cytosol)

49. 3-oxoacyl-[acyl-carrier-protein] reductase (n-C18_1), EC 1.1.1.100
   H+ + Nicotinamide adenine dinucleotide phosphate - reduced + 3-oxo-cis-vacc-11-enoyl-[acyl-carrier protein] -> (R)-3-hydroxy-cis-vacc-11-enoyl-[acyl-carrier protein] + Nicotinamide adenine dinucleotide phosphate  (cytosol)

50. 3-hydroxyacyl-[acyl-carrier-protein] dehydratase (n-C18_1), EC 4.2.1.61
   (R)-3-hydroxy-cis-vacc-11-enoyl-[acyl-carrier protein] -> H2O + trans-3-cis-11-vacceoyl-[acyl-carrier protein]  (cytosol)

51. enoyl-[acyl-carrier-protein] reductase (NADPH) (n-C18_1), EC 1.3.1.10
   H+ + trans-3-cis-11-vacceoyl-[acyl-carrier protein] + Nicotinamide adenine dinucleotide phosphate - reduced -> Nicotinamide adenine dinucleotide phosphate + cis-octadec-11-enoyl-[acyl-carrier protein] (n-C18_1)  (cytosol)

52. D-alanine-D-alanine ligase (reversible), EC 6.3.2.4
   ATP + 2 D-Alanine <-> ADP + H+ + Phosphate + D-Alanyl-D-alanine  (cytosol)

53. UDP-N-acetylmuramoyl-L-alanyl-D-glutamyl-meso-2,6-diaminopimeloyl-D-alanyl-D-alanine synthetase, EC 6.3.2.10
   ATP + D-Alanyl-D-alanine + UDP-N-acetylmuramoyl-L-alanyl-D-gamma-glutamyl-meso-2,6-diaminopimelate -> ADP + H+ + Phosphate + UDP-N-acetylmuramoyl-L-alanyl-D-glutamyl-meso-2,6-diaminopimeloyl-D-alanyl-D-alanine  (cytosol)

54. phospho-N-acetylmuramoyl-pentapeptide-transferase (meso-2,6-diaminopimelate), EC 2.7.8.13
   Undecaprenyl phosphate + UDP-N-acetylmuramoyl-L-alanyl-D-glutamyl-meso-2,6-diaminopimeloyl-D-alanyl-D-alanine -> UMP + Undecaprenyl-diphospho-N-acetylmuramoyl-L-alanyl-D-glutamyl-meso-2,6-diaminopimeloyl-D-alanyl-D-alanine  (cytosol)

55. UDP-N-acetylglucosamine-N-acetylmuramyl-(pentapeptide)pyrophosphoryl-undecaprenol N-acetylglucosamine transferase, EC 2.4.1.227
   Undecaprenyl-diphospho-N-acetylmuramoyl-L-alanyl-D-glutamyl-meso-2,6-diaminopimeloyl-D-alanyl-D-alanine + UDP-N-acetyl-D-glucosamine -> H+ + UDP + Undecaprenyl-diphospho-N-acetylmuramoyl-(N-acetylglucosamine)-L-ala-D-glu-meso-2,6-diaminopimeloyl-D-ala-D-ala  (cytosol)

56. mannose-1-phosphate guanylyltransferase(GDP), EC 2.7.7.22
   H+ + GDP + D-Mannose 1-phosphate -> Phosphate + GDP-D-mannose  (cytosol)

57. GDP-D-mannose dehydratase, EC 4.2.1.47
   GDP-D-mannose -> H2O + GDP-4-dehydro-6-deoxy-D-mannose  (cytosol)

58. undecaprenyl-diphosphatase
   H2O + Undecaprenyl diphosphate -> H+ + Phosphate + Undecaprenyl phosphate  (cytosol)

59. glucose-1-phosphate thymidylyltransferase, EC 2.7.7.24
   H+ + dTTP + D-Glucose 1-phosphate -> Diphosphate + dTDPglucose  (cytosol)

60. dTDPglucose 4,6-dehydratase, EC 4.2.1.46
   dTDPglucose -> H2O + dTDP-4-dehydro-6-deoxy-D-glucose  (cytosol)

61. dTDP-4-dehydrorhamnose 3,5-epimerase, EC 5.1.3.13
   dTDP-4-dehydro-6-deoxy-D-glucose -> dTDP-4-dehydro-6-deoxy-L-mannose  (cytosol)

62. dTDP-4-dehydrorhamnose reductase, EC 1.1.1.133
   H+ + Nicotinamide adenine dinucleotide phosphate - reduced + dTDP-4-dehydro-6-deoxy-L-mannose -> Nicotinamide adenine dinucleotide phosphate + dTDP-L-rhamnose  (cytosol)

63. myo-inositol 1-phosphatase, EC 3.1.3.25
   H2O + 1D-myo-Inositol 1-phosphate -> Phosphate + myo-Inositol  (cytosol)

64. glucosamine-1-phosphate N-acetyltransferase, EC 2.3.1.157, 2.3.1.4
   Acetyl-CoA + D-Glucosamine 1-phosphate -> H+ + Coenzyme A + N-Acetyl-D-glucosamine 1-phosphate  (cytosol)

65. UDP-N-acetylglucosamine diphosphorylase, EC 2.7.7.23
   H+ + UTP + N-Acetyl-D-glucosamine 1-phosphate -> Diphosphate + UDP-N-acetyl-D-glucosamine  (cytosol)

66. UDP-N-acetylglucosamine 1-carboxyvinyltransferase, EC 2.5.1.7
   Phosphoenolpyruvate + UDP-N-acetyl-D-glucosamine -> Phosphate + UDP-N-acetyl-3-O-(1-carboxyvinyl)-D-glucosamine  (cytosol)

67. UDP-N-acetylenolpyruvoylglucosamine reductase, EC 1.3.1.98
   H+ + Nicotinamide adenine dinucleotide phosphate - reduced + UDP-N-acetyl-3-O-(1-carboxyvinyl)-D-glucosamine -> Nicotinamide adenine dinucleotide phosphate + UDP-N-acetylmuramate  (cytosol)

68. UDP-N-acetylmuramoyl-L-alanine synthetase, EC 6.3.2.8
   ATP + L-Alanine + UDP-N-acetylmuramate -> ADP + H+ + Phosphate + UDP-N-acetylmuramoyl-L-alanine  (cytosol)

69. UDP-N-acetylmuramoyl-L-alanyl-D-glutamate synthetase, EC 6.3.2.9
   ATP + D-Glutamate + UDP-N-acetylmuramoyl-L-alanine -> ADP + H+ + Phosphate + UDP-N-acetylmuramoyl-L-alanyl-D-glutamate  (cytosol)

70. UDP-N-acetylmuramoyl-L-alanyl-D-glutamyl-meso-2,6-diaminopimelate synthetase, EC 6.3.2.13
   ATP + meso-2,6-Diaminoheptanedioate + UDP-N-acetylmuramoyl-L-alanyl-D-glutamate -> ADP + H+ + Phosphate + UDP-N-acetylmuramoyl-L-alanyl-D-gamma-glutamyl-meso-2,6-diaminopimelate  (cytosol)